One subsystem of 1623.0 (lanl/friendlyNets), a genome-scale metabolic model of Ligilactobacillus ruminis: 3 reactions and 3 genes.
The model file names no subsystems; reactions are grouped by the subsystem or pathway that their identifiers have in BiGG, VMH, KEGG or MetaCyc, so a group may be only a fragment of its pathway.

- 3-phosphoadenylylsulfate + trdrd => Adenosine 3-5-bisphosphate + H+ + Sulfite + trdox in the cytosol. adenosine 3',5'-bisphosphate,sulfite:oxidized-thioredoxin oxidoreductase (3'-phosphoadenosine-5'-phosphosulfate -forming) (EC 1.8.4.8), encoded by WP_003694540.1 or WP_003697573.1 or WP_003697815.1.
- 3 H2O + 3 NADP + H2S => 3 NADPH + 3 H+ + Sulfite in the cytosol. hydrogen-sulfide:NADP+ oxidoreductase (EC 1.8.1.2, 1.8.2.2), no gene assigned.
- 5 H2O + 8 Cytochrome c3+ + H2S2O3 => 2 Sulfate + 11 H+ + 8 Cytochrome c2+ in the cytosol. rxn40040_c0, no gene assigned.

Genes: WP_003694540.1, WP_003697573.1, WP_003697815.1

Subsystem: Sulfur metabolism